De Novo Triacylglycerol Biosynthesis TG(18:3(6Z,9Z,12Z)/20:3(5Z,8Z,11Z)/18:4(6Z,9Z,12Z,15Z)) (SMP0024562, PW025437)

Organism: Homo sapiens
Category: Metabolite Pathway / Metabolic

Description:
A triglyceride (TG, triacylglycerol, TAG, or triacylglyceride) is an ester derived from glycerol and three fatty acids. Triglycerides are the main constituents of body fat in humans and other animals, as well as vegetable fat. They are also present in the blood to enable the bidirectional transference of adipose fat and blood glucose from the liver, and are a major component of human skin oils. (Wikipedia) De novo biosynthesis of triglycerides is also known as the phosphatidic acid pathway, and it is mainly associated with the liver and adipose tissue. All membrane-localized enzymes are coloured dark green in the image. First, dihydroxyacetone phosphate (or glycerone phosphate) from glycolysis is used by the cytosolic enzyme glycerol-3-phosphate dehydrogenase [NAD(+)] to synthesize sn-glycerol 3-phosphate. Second, the mitochondrial outer membrane enzyme glycerol-3-phosphate acyltransferase esterifies an acyl-group to the sn-1 position of sn-glycerol 3-phosphate to form 1-acyl-sn-glycerol 3-phosphate (lysophosphatidic acid or LPA). The next three steps are localized to the endoplasmic reticulum membrane. The enzyme 1-acyl-sn-glycerol-3-phosphate acyltransferase converts LPA into phosphatidic acid (1,2-diacyl-sn-glycerol 3-phosphate) by esterifying an acyl-group to the sn-2 position of the glycerol backbone. Next, magnesium-dependent phosphatidate phosphatase catalyzes the conversion of phosphatidic acid into diacylglycerol. Last, the enzyme diacylglycerol O-acyltransferase synthesizes triacylglycerol from diacylglycerol and a fatty acyl-CoA.

Steps:
1. NADH + Dihydroxyacetone phosphate + Hydrogen Ion => NAD + Glycerol 3-phosphate; catalysed by Glycerol-3-phosphate dehydrogenase [NAD(+)], cytoplasmic (GPD1)
2. gamma-Linolenoyl-CoA + Glycerol 3-phosphate => Coenzyme A + LPA(18:3(6Z,9Z,12Z)/0:0); catalysed by Glycerol-3-phosphate acyltransferase 1, mitochondrial (GPAM)
3. LPA(18:3(6Z,9Z,12Z)/0:0) + Meadoyl-CoA => Coenzyme A + PA(18:3(6Z,9Z,12Z)/20:3(5Z,8Z,11Z)); catalysed by 1-acyl-sn-glycerol-3-phosphate acyltransferase alpha (AGPAT1)
4. Water + PA(18:3(6Z,9Z,12Z)/20:3(5Z,8Z,11Z)) => DG(18:3(6Z,9Z,12Z)/20:3(5Z,8Z,11Z)/0:0) + Phosphate; catalysed by Phosphatidate phosphatase LPIN1 (LPIN1)
5. DG(18:3(6Z,9Z,12Z)/20:3(5Z,8Z,11Z)/0:0) + Stearidonoyl-CoA => Coenzyme A + TG(18:3(6Z,9Z,12Z)/20:3(5Z,8Z,11Z)/18:4(6Z,9Z,12Z,15Z)); catalysed by Diacylglycerol O-acyltransferase 1 (DGAT1)

Linked pathways:
Glycolysis via Dihydroxyacetone phosphate

Proteins:
Glycerol-3-phosphate acyltransferase 1, mitochondrial (GPAM, Q9HCL2); Glycerol-3-phosphate dehydrogenase [NAD(+)], cytoplasmic (GPD1, P21695); 1-acyl-sn-glycerol-3-phosphate acyltransferase alpha (AGPAT1, Q99943); Diacylglycerol O-acyltransferase 1 (DGAT1, O75907); Phosphatidate phosphatase LPIN1 (LPIN1, Q14693)

Metabolites:
Coenzyme A; DG(18:3(6Z,9Z,12Z)/20:3(5Z,8Z,11Z)/0:0); Dihydroxyacetone phosphate; Glycerol 3-phosphate; Hydrogen Ion; LPA(18:3(6Z,9Z,12Z)/0:0); Meadoyl-CoA; NAD; NADH; PA(18:3(6Z,9Z,12Z)/20:3(5Z,8Z,11Z)); Phosphate; Stearidonoyl-CoA; TG(18:3(6Z,9Z,12Z)/20:3(5Z,8Z,11Z)/18:4(6Z,9Z,12Z,15Z)); Water; gamma-Linolenoyl-CoA

References:
PMID 18238778, PMID 21873652, PMID 16214399, PMID 8944226, PMID 24549054, PMID 7772607, PMID 14702039, PMID 17974005